Dioxin degradation in Aeromonas veronii (strain B565)
Subsystem of Path2Models BMID000000140657, a genome-scale metabolic model of Aeromonas veronii (strain B565). It holds 2 reactions and 3 genes.
The model assigns no subsystems; reactions are grouped by the KEGG pathway of their KEGG reaction, so a group may be only a fragment of its pathway. Arrows are two-way because the pipeline did not curate directions.

1. acetaldehyde:NAD+ oxidoreductase (CoA-acetylating) (MNXR353_i), EC 1.2.1.10
   H(+) + NADH(2-) + acetyl-CoA(4-) ⇌ CoA + acetaldehyde + NAD(+)  (intracellular)
   Genes: B565_1387 or MetaCyc_GHKF_3047_MONOMER or MetaCyc_GHKF_3955_MONOMER
   KEGG R00228

2. 4-Oxalocrotonate carboxy-lyase (MNXR59375_i), EC 4.1.1.77
   H(+) + (3E)-2-oxohex-3-enedioate ⇌ CO(2) + 2-Hydroxy-2,4-pentadienoate  (intracellular)
   KEGG R02602